Gut microbiome atlas model msp_0092: Butanoate metabolism
Organism: Sutterella wadsworthensis 1 (metagenomic species pangenome msp_0092)
8 reactions.
The model file names no subsystems; reactions are grouped by the subsystem or pathway that their identifiers have in BiGG, VMH, KEGG or MetaCyc, so a group may be only a fragment of its pathway.

- Phosphate + H+ + Butyryl-CoA ⇌ CoA + Butanoylphosphate in the cytosol. Butanoyl-CoA:orthophosphate butanoyltransferase (EC 2.3.1.19), no gene assigned.
- NADH + H+ + ACTN → NAD + (S,S)-2,3-Butanediol in the cytosol. (S,S)-Butane-2,3-diol:NAD+ oxidoreductase (EC 1.1.1.76), no gene assigned.
- NADH + H+ + Butanal → NAD + n-Butanol in the cytosol. rxn02527 (EC 1.1.1.-), no gene assigned.
- NADPH + H+ + Butanal ⇌ NADP + n-Butanol in the cytosol. rxn02528 (EC 1.1.1.-), no gene assigned.
- H2O + Glutaconyl-1-CoA ⇌ 2-Hydroxyglutaryl-CoA in the cytosol. rxn02768 (EC 4.2.1.-), no gene assigned.
- Acetyl-CoA + 2-Hydroxyglutarate ⇌ Acetate + 2-Hydroxyglutaryl-CoA in the cytosol. (E)-Glutaconate CoA-transferase (EC 2.8.3.12), no gene assigned.
- Acetate + Butyryl-CoA → Acetyl-CoA + Butyrate in the cytosol. Butanoyl-CoA:acetate CoA-transferase (EC 2.8.3.8), no gene assigned.
- H2O + NAD + 3-Butyn-1-al → NADH + 2 H+ + 3-Butynoate in the cytosol. 3-Butyn-1-al:NAD+ oxidoreductase (EC 1.2.1.3), no gene assigned.